# Lysine biosynthesis - Clostridium botulinum F Langeland
KEGG pathway cbf00300
Organism: Clostridium botulinum F Langeland (Prokaryotes > Bacteria > Clostridia > Clostridium)
Projected from a reference pathway through KEGG orthologs, so not all of it need apply to this organism.
Class: Metabolism > Amino acid metabolism

Lysine biosynthesis, succinyl-DAP pathway, aspartate => lysine (module M00016, partly present):
1. L-Aspartate => 4-Phospho-L-aspartate. ATP + L-Aspartate <=> ADP + 4-Phospho-L-aspartate (R00480, EC 2.7.2.4). Catalysed by aspartate kinase: CLI_1717, lysC (CLI_3510), dapG (CLI_2465).
2. 4-Phospho-L-aspartate => L-Aspartate 4-semialdehyde. L-Aspartate 4-semialdehyde + Orthophosphate + NADP+ <=> 4-Phospho-L-aspartate + NADPH + H+ (R02291, EC 1.2.1.11). Catalysed by aspartate-semialdehyde dehydrogenase: asd (CLI_3216).
3. L-Aspartate 4-semialdehyde => (2S,4S)-4-Hydroxy-2,3,4,5-tetrahydrodipicolinate. L-Aspartate 4-semialdehyde + Pyruvate <=> (2S,4S)-4-Hydroxy-2,3,4,5-tetrahydrodipicolinate + H2O (R10147, EC 4.3.3.7). Catalysed by 4-hydroxy-tetrahydrodipicolinate synthase: dapA (CLI_3217).
4. (2S,4S)-4-Hydroxy-2,3,4,5-tetrahydrodipicolinate => 2,3,4,5-Tetrahydrodipicolinate. 2,3,4,5-Tetrahydrodipicolinate + NAD+ + H2O <=> (2S,4S)-4-Hydroxy-2,3,4,5-tetrahydrodipicolinate + NADH + H+ (R04198, EC 1.17.1.8). Catalysed by 4-hydroxy-tetrahydrodipicolinate reductase: dapB_1 (CLI_0877), dapB_2 (CLI_3218). Alternatively: 2,3,4,5-Tetrahydrodipicolinate + NADP+ + H2O <=> (2S,4S)-4-Hydroxy-2,3,4,5-tetrahydrodipicolinate + NADPH + H+ (R04199, EC 1.17.1.8). Catalysed by 4-hydroxy-tetrahydrodipicolinate reductase: dapB_1, dapB_2.
5. 2,3,4,5-Tetrahydrodipicolinate => N-Succinyl-2-L-amino-6-oxoheptanedioate. Succinyl-CoA + 2,3,4,5-Tetrahydrodipicolinate + H2O <=> CoA + N-Succinyl-2-L-amino-6-oxoheptanedioate (R04365, EC 2.3.1.117). Catalysed by 2,3,4,5-tetrahydropyridine-2,6-dicarboxylate N-succinyltransferase: CLI_3220.
6. N-Succinyl-2-L-amino-6-oxoheptanedioate <=> N-Succinyl-LL-2,6-diaminoheptanedioate. Reaction R04475. No gene is listed for this step.
7. N-Succinyl-LL-2,6-diaminoheptanedioate => LL-2,6-Diaminoheptanedioate. N-Succinyl-LL-2,6-diaminoheptanedioate + H2O <=> Succinate + LL-2,6-Diaminoheptanedioate (R02734, EC 3.5.1.18). Catalysed by succinyl-diaminopimelate desuccinylase: CLI_3516.
8. LL-2,6-Diaminoheptanedioate <=> meso-2,6-Diaminoheptanedioate (R02735, EC 5.1.1.7). Catalysed by diaminopimelate epimerase: dapF (CLI_1976).
9. meso-2,6-Diaminoheptanedioate => L-Lysine. meso-2,6-Diaminoheptanedioate <=> L-Lysine + CO2 (R00451, EC 4.1.1.20). Catalysed by diaminopimelate decarboxylase: lysA (CLI_3509).

Further reactions:
  2-Oxoadipate <=> L-2-Aminoadipate. L-2-Aminoadipate + 2-Oxoglutarate <=> 2-Oxoadipate + L-Glutamate (R01939, EC 2.6.1.39). Catalysed by 2-aminoadipate transaminase: CLI_1797.
  meso-2,6-Diaminoheptanedioate => UDP-N-acetylmuramoyl-L-alanyl-gamma-D-glutamyl-meso-2,6-diaminopimelate. ATP + UDP-N-acetylmuramoyl-L-alanyl-D-glutamate + meso-2,6-Diaminoheptanedioate <=> ADP + Orthophosphate + UDP-N-acetylmuramoyl-L-alanyl-gamma-D-glutamyl-meso-2,6-diaminopimelate (R02788, EC 6.3.2.13). Catalysed by UDP-N-acetylmuramoyl-L-alanyl-D-glutamate--2,6-diaminopimelate ligase: murE (CLI_1541).
  UDP-N-acetylmuramoyl-L-alanyl-gamma-D-glutamyl-meso-2,6-diaminopimelate => UDP-N-acetylmuramoyl-L-alanyl-D-glutamyl-6-carboxy-L-lysyl-D-alanyl-D-alanine. ATP + UDP-N-acetylmuramoyl-L-alanyl-gamma-D-glutamyl-meso-2,6-diaminopimelate + D-Alanyl-D-alanine <=> ADP + Orthophosphate + UDP-N-acetylmuramoyl-L-alanyl-D-glutamyl-6-carboxy-L-lysyl-D-alanyl-D-alanine (R04617, EC 6.3.2.10). Catalysed by UDP-N-acetylmuramoyl-tripeptide--D-alanyl-D-alanine ligase: murF (CLI_1542).
  L-Homoserine <=> L-Aspartate 4-semialdehyde. L-Homoserine + NAD+ <=> L-Aspartate 4-semialdehyde + NADH + H+ (R01773, EC 1.1.1.3). Catalysed by homoserine dehydrogenase: CLI_1939, hom-1 (CLI_1718).
  L-Homoserine <=> L-Aspartate 4-semialdehyde. L-Homoserine + NADP+ <=> L-Aspartate 4-semialdehyde + NADPH + H+ (R01775, EC 1.1.1.3). Catalysed by homoserine dehydrogenase: CLI_1939, hom-1.
